One subsystem of 821.4651 (emmamglass/PATHGENN), a genome-scale metabolic model of Phocaeicola vulgatus: 3 reactions and 5 genes.
The model file names no subsystems; reactions are grouped by the subsystem or pathway that their identifiers have in BiGG, VMH, KEGG or MetaCyc, so a group may be only a fragment of its pathway.
Identifiers like pdn:HMPREF9137_0365 are KEGG genes, often of other species, which seem to stand in for this genome's matching genes.

1. Phosphoadenylyl-Sulfate Reductase (Thioredoxin), EC 1.8.4.8
   3-phosphoadenylylsulfate + trdrd <=> Adenosine 3-5-bisphosphate + H+ + Sulfite + trdox  (cytosol)
   Genes: pdn:HMPREF9137_0365 or mif:Metin_0436

2. alkanesulfonate, reduced-FMN:oxygen oxidoreductase, EC 1.14.14.5
   Alkanesulfonate + O2 + FMNH2 <=> H2O + FMN + Sulfite + RCHO  (cytosol)
   Genes: pam:PANA_1376

3. 3'-Phospho-5'-Adenylyl Sulfate 3'-Phosphohydrolase, EC 3.1.3.7
   H2O + 3-phosphoadenylylsulfate => Phosphate + APS  (cytosol)
   Genes: bvu:BVU_0048 or bvu:BVU_0420

Subsystem: Sulfur metabolism